1841133.4 (emmamglass/bacterialvaginosis_interactions): genome-scale metabolic model of Gardnerella sp. 26-12
File 1841133.4.sbml in the GitHub repository emmamglass/bacterialvaginosis_interactions.

The model has 748 reactions, 791 metabolites and 371 genes. Metabolites by compartment: cytosol 683, extracellular 108.
The model file names no subsystems; reactions are grouped by the subsystem or pathway that their identifiers have in BiGG, VMH, KEGG or MetaCyc, so a group may be only a fragment of its pathway.

Subsystems (reactions, genes):
- Exchange and demand reactions: 109, 0
- Reactions with no subsystem: 85, 39
- Purine metabolism: 63, 52
- Transport: 61, 0
- Pyrimidine metabolism: 36, 34
- Fatty acid biosynthesis: 34, 6
- Cysteine and methionine metabolism: 18, 20
- Phenylalanine, tyrosine and tryptophan biosynthesis: 16, 15
- Glycolysis / Gluconeogenesis: 15, 20
- One carbon pool by folate: 14, 9
- Pentose phosphate pathway: 13, 17
- Alanine, aspartate and glutamate metabolism: 12, 17
- Arginine and proline metabolism: 12, 9
- Folate biosynthesis: 12, 6
- Glycine, serine and threonine metabolism: 11, 12
- Nicotinate and nicotinamide metabolism: 10, 12
- Starch and sucrose metabolism: 9, 14
- Pantothenate and CoA biosynthesis: 9, 6
- Terpenoid backbone biosynthesis: 9, 7
- Amino sugar and nucleotide sugar metabolism: 8, 6
- Peptidoglycan biosynthesis: 8, 6
- Porphyrin and chlorophyll metabolism: 8, 10
- Glycerophospholipid metabolism: 8, 7
- Drug metabolism - other enzymes: 7, 6
- Thiamine metabolism: 7, 5
- Phenylalanine metabolism: 6, 9
- Sphingolipid metabolism: 5, 2
- Valine, leucine and isoleucine degradation: 4, 3
- Glycerolipid metabolism: 4, 6
- Vitamin B6 metabolism: 4, 2
- Lysine biosynthesis: 4, 7
- Selenocompound metabolism: 4, 11
- Tyrosine metabolism: 4, 4
- Fructose and mannose metabolism: 4, 4
- Pyruvate metabolism: 4, 4
- Aminobenzoate degradation: 4, 3
- Propanoate metabolism: 4, 4
- Galactose metabolism: 4, 6
- Riboflavin metabolism: 4, 3
- Citrate cycle (TCA cycle): 3, 4
- Taurine and hypotaurine metabolism: 3, 2
- Carbon fixation in photosynthetic organisms: 3, 3
- Cyanoamino acid metabolism: 3, 2
- Nitrogen metabolism: 3, 5
- Streptomycin biosynthesis: 3, 3
- D-Glutamine and D-glutamate metabolism: 3, 3
- Methane metabolism: 3, 3
- Valine, leucine and isoleucine biosynthesis: 3, 3
- Ubiquinone and other terpenoid-quinone biosynthesis: 2, 3
- Aminoacyl-tRNA biosynthesis: 2, 5
- Tryptophan metabolism: 2, 2
- Biotin metabolism: 2, 2
- molybdenum cofactor biosynthesis: 2, 4
- Inositol phosphate metabolism: 2, 1
- Glyoxylate and dicarboxylate metabolism: 2, 3
- D-Alanine metabolism: 2, 4
- Butanoate metabolism: 2, 2
- Chloroalkane and chloroalkene degradation: 2, 2
- Naphthalene degradation: 2, 1
- Fatty Acid Degradation: 2, 2
- Glutathione metabolism: 2, 1
- fructoselysine and psicoselysine degradation: 2, 0
- hypotaurine degradation: 2, 0
- archaetidylserine and archaetidylethanolamine biosynthesis: 2, 0
- Carotenoid biosynthesis: 2, 0
- glycogen degradation I: 2, 0
- pyoverdine I biosynthesis: 2, 0
- cyanate degradation: 1, 1
- Histidine metabolism: 1, 1
- superpathway of seleno-compound metabolism: 1, 2
- Styrene degradation: 1, 1
- Ascorbate and aldarate metabolism: 1, 4
- Limonene and pinene degradation: 1, 1
- Caprolactam degradation: 1, 1
- Phenylpropanoid biosynthesis: 1, 2
- enterobacterial common antigen biosynthesis: 1, 1
- N-Glycan biosynthesis: 1, 2
- Fatty acid elongation: 1, 1
- Synthesis and degradation of ketone bodies: 1, 1
- Pentose and glucuronate interconversions: 1, 1
- Biosynthesis of ansamycins: 1, 1
- Steroid hormone biosynthesis: 1, 1
- Glycosphingolipid biosynthesis - ganglio series: 1, 1
- Chlorocyclohexane and chlorobenzene degradation: 1, 1
- ribose phosphorylation: 1, 1
- Sulfur metabolism: 1, 1
- lactose degradation II: 1, 1
- Butirosin and neomycin biosynthesis: 1, 1
- L-methionine biosynthesis IV (archaea): 1, 0
- poly(ribitol phosphate) wall teichoic acid biosynthesis I (B. subtilis): 1, 0
- L-proline biosynthesis II (from arginine): 1, 0
- superpathway of phospholipid biosynthesis I (bacteria): 1, 0
- assimilatory sulfate reduction II: 1, 0
- superpathway of ergosterol biosynthesis I: 1, 0
- indole-3-acetate degradation: 1, 0
- iron reduction and absorption: 1, 0
- hydrogen production I: 1, 0

Biomass reaction Biomass Reaction: 0.4 Protein biosynthesis + 0.15 RNA transcription + 0.05 DNA replication + 0.05 Lipid + 0.2 Cell Wall polymer + 0.2 Cofactor Pool + 20 H2O + 20 ATP => Biomass + 20 ADP + 20 Phosphate